Biosynthesis of amino acids - Pseudomonas aeruginosa YL84
KEGG pathway paeg01230
Organism: Pseudomonas aeruginosa YL84 (Prokaryotes > Bacteria > other Gammaproteobacteria > Pseudomonas)
Derived from the reference map by orthology, which does not show that the pathway is active here.
Class: Pathway map

[Valine/isoleucine biosynthesis, pyruvate => valine / 2-oxobutanoate => isoleucine (module M00019, complete in this genome)]
1. Pyruvate => (S)-2-Acetolactate. (S)-2-Acetolactate + CO2 <=> 2 Pyruvate (R00226, EC 2.2.1.6). Catalysed by acetolactate synthase I/II/III large subunit: AI22_08455, AI22_14640, AI22_18265, AI22_29695; acetolactate synthase I/III small subunit: AI22_08460.
2. (S)-2-Acetolactate <=> 3-Hydroxy-3-methyl-2-oxobutanoic acid (R05071, EC 1.1.1.86). Catalysed by ketol-acid reductoisomerase: AI22_08465.
3. 3-Hydroxy-3-methyl-2-oxobutanoic acid => (R)-2,3-Dihydroxy-3-methylbutanoate. (R)-2,3-Dihydroxy-3-methylbutanoate + NADP+ <=> 3-Hydroxy-3-methyl-2-oxobutanoic acid + NADPH + H+ (R04440, EC 1.1.1.86). Catalysed by ketol-acid reductoisomerase: AI22_08465.
* Alternative to steps 2-3: (S)-2-Acetolactate => (R)-2,3-Dihydroxy-3-methylbutanoate. (R)-2,3-Dihydroxy-3-methylbutanoate + NADP+ <=> (S)-2-Acetolactate + NADPH + H+ (R04439, EC 1.1.1.86). Catalysed by ketol-acid reductoisomerase: AI22_08465.
4. (R)-2,3-Dihydroxy-3-methylbutanoate => 3-Methyl-2-oxobutanoic acid. (R)-2,3-Dihydroxy-3-methylbutanoate <=> 3-Methyl-2-oxobutanoic acid + H2O (R04441, EC 4.2.1.9). Catalysed by dihydroxy-acid dehydratase: AI22_02115.
5. 3-Methyl-2-oxobutanoic acid <=> L-Valine. L-Valine + 2-Oxoglutarate <=> 3-Methyl-2-oxobutanoic acid + L-Glutamate (R01214, EC 2.6.1.42). Catalysed by branched-chain amino acid aminotransferase: AI22_06810.
6. New starting compound: 2-Oxobutanoate => (S)-2-Aceto-2-hydroxybutanoate. Pyruvate + 2-Oxobutanoate <=> (S)-2-Aceto-2-hydroxybutanoate + CO2 (R08648, EC 2.2.1.6). Catalysed by acetolactate synthase I/II/III large subunit: AI22_08455, AI22_14640, AI22_18265, AI22_29695; acetolactate synthase I/III small subunit: AI22_08460.
7. (S)-2-Aceto-2-hydroxybutanoate <=> (R)-3-Hydroxy-3-methyl-2-oxopentanoate (R05069, EC 1.1.1.86). Catalysed by ketol-acid reductoisomerase: AI22_08465.
8. (R)-3-Hydroxy-3-methyl-2-oxopentanoate => (R)-2,3-Dihydroxy-3-methylpentanoate. (R)-2,3-Dihydroxy-3-methylpentanoate + NADP+ <=> (R)-3-Hydroxy-3-methyl-2-oxopentanoate + NADPH + H+ (R05068, EC 1.1.1.86). Catalysed by ketol-acid reductoisomerase: AI22_08465.
9. (R)-2,3-Dihydroxy-3-methylpentanoate => (S)-3-Methyl-2-oxopentanoic acid. (R)-2,3-Dihydroxy-3-methylpentanoate <=> (S)-3-Methyl-2-oxopentanoic acid + H2O (R05070, EC 4.2.1.9). Catalysed by dihydroxy-acid dehydratase: AI22_02115.
10. (S)-3-Methyl-2-oxopentanoic acid <=> L-Isoleucine. L-Isoleucine + 2-Oxoglutarate <=> (S)-3-Methyl-2-oxopentanoic acid + L-Glutamate (R02199, EC 2.6.1.42). Catalysed by branched-chain amino acid aminotransferase: AI22_06810.

[Lysine biosynthesis, succinyl-DAP pathway, aspartate => lysine (module M00016, complete in this genome)]
1. L-Aspartate => 4-Phospho-L-aspartate. ATP + L-Aspartate <=> ADP + 4-Phospho-L-aspartate (R00480, EC 2.7.2.4). Catalysed by aspartate kinase: AI22_12020.
2. 4-Phospho-L-aspartate => L-Aspartate 4-semialdehyde. L-Aspartate 4-semialdehyde + Orthophosphate + NADP+ <=> 4-Phospho-L-aspartate + NADPH + H+ (R02291, EC 1.2.1.11). Catalysed by aspartate-semialdehyde dehydrogenase: AI22_24085.
3. L-Aspartate 4-semialdehyde => (2S,4S)-4-Hydroxy-2,3,4,5-tetrahydrodipicolinate. L-Aspartate 4-semialdehyde + Pyruvate <=> (2S,4S)-4-Hydroxy-2,3,4,5-tetrahydrodipicolinate + H2O (R10147, EC 4.3.3.7). Catalysed by 4-hydroxy-tetrahydrodipicolinate synthase: AI22_00030, AI22_02795, AI22_13020, AI22_29735.
4. (2S,4S)-4-Hydroxy-2,3,4,5-tetrahydrodipicolinate => 2,3,4,5-Tetrahydrodipicolinate. 2,3,4,5-Tetrahydrodipicolinate + NAD+ + H2O <=> (2S,4S)-4-Hydroxy-2,3,4,5-tetrahydrodipicolinate + NADH + H+ (R04198, EC 1.17.1.8). Catalysed by 4-hydroxy-tetrahydrodipicolinate reductase: AI22_08125. Alternatively: 2,3,4,5-Tetrahydrodipicolinate + NADP+ + H2O <=> (2S,4S)-4-Hydroxy-2,3,4,5-tetrahydrodipicolinate + NADPH + H+ (R04199, EC 1.17.1.8). Catalysed by 4-hydroxy-tetrahydrodipicolinate reductase: AI22_08125.
5. 2,3,4,5-Tetrahydrodipicolinate => N-Succinyl-2-L-amino-6-oxoheptanedioate. Succinyl-CoA + 2,3,4,5-Tetrahydrodipicolinate + H2O <=> CoA + N-Succinyl-2-L-amino-6-oxoheptanedioate (R04365, EC 2.3.1.117). Catalysed by 2,3,4,5-tetrahydropyridine-2,6-dicarboxylate N-succinyltransferase: AI22_26825.
6. N-Succinyl-2-L-amino-6-oxoheptanedioate => N-Succinyl-LL-2,6-diaminoheptanedioate. N-Succinyl-LL-2,6-diaminoheptanedioate + 2-Oxoglutarate <=> N-Succinyl-2-L-amino-6-oxoheptanedioate + L-Glutamate (R04475, EC 2.6.1.17). Catalysed by acetylornithine/N-succinyldiaminopimelate aminotransferase: argD (AI22_01220); N-succinyldiaminopimelate aminotransferase: AI22_26790.
7. N-Succinyl-LL-2,6-diaminoheptanedioate => LL-2,6-Diaminoheptanedioate. N-Succinyl-LL-2,6-diaminoheptanedioate + H2O <=> Succinate + LL-2,6-Diaminoheptanedioate (R02734, EC 3.5.1.18). Catalysed by succinyl-diaminopimelate desuccinylase: AI22_13870.
8. LL-2,6-Diaminoheptanedioate <=> meso-2,6-Diaminoheptanedioate (R02735, EC 5.1.1.7). Catalysed by diaminopimelate epimerase: dapF (AI22_05445).
9. meso-2,6-Diaminoheptanedioate => L-Lysine. meso-2,6-Diaminoheptanedioate <=> L-Lysine + CO2 (R00451, EC 4.1.1.20). Catalysed by diaminopimelate decarboxylase: AI22_05450.

[Shikimate pathway, phosphoenolpyruvate + erythrose-4P => chorismate (module M00022, complete in this genome)]
1. Phosphoenolpyruvate + D-Erythrose 4-phosphate => 2-Dehydro-3-deoxy-D-arabino-heptonate 7-phosphate. Phosphoenolpyruvate + D-Erythrose 4-phosphate + H2O <=> 2-Dehydro-3-deoxy-D-arabino-heptonate 7-phosphate + Orthophosphate (R01826, EC 2.5.1.54). Catalysed by 3-deoxy-7-phosphoheptulonate synthase: AI22_00150, AI22_16735, AI22_17555, AI22_22670, AI22_23185.
2. 2-Dehydro-3-deoxy-D-arabino-heptonate 7-phosphate => 3-Dehydroquinate. 2-Dehydro-3-deoxy-D-arabino-heptonate 7-phosphate <=> 3-Dehydroquinate + Orthophosphate (R03083, EC 4.2.3.4). Catalysed by 3-dehydroquinate synthase: AI22_06685.
3. 3-Dehydroquinate => 3-Dehydroshikimate. 3-Dehydroquinate <=> 3-Dehydroshikimate + H2O (R03084, EC 4.2.1.10). Catalysed by 3-dehydroquinate dehydratase II: AI22_02685, AI22_07665.
4. 3-Dehydroshikimate => Shikimate. Shikimate + NADP+ <=> 3-Dehydroshikimate + NADPH + H+ (R02413, EC 1.1.1.25). Catalysed by shikimate dehydrogenase: aroE (AI22_03785).
5. Shikimate => Shikimate 3-phosphate. ATP + Shikimate <=> ADP + Shikimate 3-phosphate (R02412, EC 2.7.1.71). Catalysed by shikimate kinase: aroK (AI22_06680).
6. Shikimate 3-phosphate => 5-O-(1-Carboxyvinyl)-3-phosphoshikimate. Phosphoenolpyruvate + Shikimate 3-phosphate <=> Orthophosphate + 5-O-(1-Carboxyvinyl)-3-phosphoshikimate (R03460, EC 2.5.1.19). Catalysed by cyclohexadieny/prephenate dehydrogenase / 3-phosphoshikimate 1-carboxyvinyltransferase: AI22_24315.
7. 5-O-(1-Carboxyvinyl)-3-phosphoshikimate => Chorismate. 5-O-(1-Carboxyvinyl)-3-phosphoshikimate <=> Chorismate + Orthophosphate (R01714, EC 4.2.3.5). Catalysed by chorismate synthase: AI22_16380.

[Histidine biosynthesis, PRPP => histidine (module M00026, complete in this genome)]
1. 5-Phospho-alpha-D-ribose 1-diphosphate => 1-(5-Phospho-D-ribosyl)-ATP. 1-(5-Phospho-D-ribosyl)-ATP + Diphosphate <=> ATP + 5-Phospho-alpha-D-ribose 1-diphosphate (R01071, EC 2.4.2.17). Catalysed by ATP phosphoribosyltransferase: hisG (AI22_09905); ATP phosphoribosyltransferase regulatory subunit: hisZ (AI22_07190).
2. 1-(5-Phospho-D-ribosyl)-ATP => Phosphoribosyl-AMP. 1-(5-Phospho-D-ribosyl)-ATP + H2O <=> Phosphoribosyl-AMP + Diphosphate (R04035, EC 3.6.1.31). Catalysed by phosphoribosyl-ATP pyrophosphohydrolase: AI22_06540.
3. Phosphoribosyl-AMP => 5-(5-Phospho-D-ribosylaminoformimino)-1-(5-phosphoribosyl)-imidazole-4-carboxamide. Phosphoribosyl-AMP + H2O <=> 5-(5-Phospho-D-ribosylaminoformimino)-1-(5-phosphoribosyl)-imidazole-4-carboxamide (R04037, EC 3.5.4.19). Catalysed by phosphoribosyl-AMP cyclohydrolase: hisI (AI22_06545).
4. 5-(5-Phospho-D-ribosylaminoformimino)-1-(5-phosphoribosyl)-imidazole-4-carboxamide <=> N-(5'-Phospho-D-1'-ribulosylformimino)-5-amino-1-(5''-phospho-D-ribosyl)-4-imidazolecarboxamide (R04640, EC 5.3.1.16). Catalysed by phosphoribosylformimino-5-aminoimidazole carboxamide ribotide isomerase: AI22_06175.
5. N-(5'-Phospho-D-1'-ribulosylformimino)-5-amino-1-(5''-phospho-D-ribosyl)-4-imidazolecarboxamide => D-erythro-1-(Imidazol-4-yl)glycerol 3-phosphate. N-(5'-Phospho-D-1'-ribulosylformimino)-5-amino-1-(5''-phospho-D-ribosyl)-4-imidazolecarboxamide + L-Glutamine <=> D-erythro-1-(Imidazol-4-yl)glycerol 3-phosphate + 1-(5'-Phosphoribosyl)-5-amino-4-imidazolecarboxamide + L-Glutamate (R04558, EC 4.3.2.10). Catalysed by imidazole glycerol-phosphate synthase subunit HisF: AI22_06180; imidazole glycerol-phosphate synthase subunit HisH: hisH (AI22_06165).
6. D-erythro-1-(Imidazol-4-yl)glycerol 3-phosphate => 3-(Imidazol-4-yl)-2-oxopropyl phosphate. D-erythro-1-(Imidazol-4-yl)glycerol 3-phosphate <=> 3-(Imidazol-4-yl)-2-oxopropyl phosphate + H2O (R03457, EC 4.2.1.19). Catalysed by imidazoleglycerol-phosphate dehydratase: hisB (AI22_06160).
7. 3-(Imidazol-4-yl)-2-oxopropyl phosphate => L-Histidinol phosphate. L-Histidinol phosphate + 2-Oxoglutarate <=> 3-(Imidazol-4-yl)-2-oxopropyl phosphate + L-Glutamate (R03243, EC 2.6.1.9). Catalysed by histidinol-phosphate aminotransferase: AI22_09915, AI22_20935, AI22_24320.
8. L-Histidinol phosphate => L-Histidinol. Reaction R03013. No gene is listed for this step.
9. L-Histidinol => L-Histidinal. L-Histidinol + NAD+ <=> L-Histidinal + NADH + H+ (R03012, EC 1.1.1.23). Catalysed by histidinol dehydrogenase: AI22_09910.
10. L-Histidinal => L-Histidine. L-Histidinal + H2O + NAD+ <=> L-Histidine + NADH + H+ (R01163, EC 1.1.1.23). Catalysed by histidinol dehydrogenase: AI22_09910.

[Tryptophan biosynthesis, chorismate => tryptophan (module M00023, complete in this genome)]
1. Chorismate => Anthranilate. Chorismate + Ammonia <=> Anthranilate + Pyruvate + H2O (R00985, EC 4.1.3.27). Catalysed by anthranilate synthase component I: AI22_00820, AI22_12975; anthranilate synthase component II: AI22_00635, AI22_12980. Alternatively: Chorismate + L-Glutamine <=> Anthranilate + Pyruvate + L-Glutamate (R00986, EC 4.1.3.27). Catalysed by anthranilate synthase component I: AI22_00820, AI22_12975; anthranilate synthase component II: AI22_00635, AI22_12980.
2. Anthranilate => N-(5-Phospho-D-ribosyl)anthranilate. N-(5-Phospho-D-ribosyl)anthranilate + Diphosphate <=> Anthranilate + 5-Phospho-alpha-D-ribose 1-diphosphate (R01073, EC 2.4.2.18). Catalysed by anthranilate phosphoribosyltransferase: trpD (AI22_00630).
3. N-(5-Phospho-D-ribosyl)anthranilate <=> 1-(2-Carboxyphenylamino)-1-deoxy-D-ribulose 5-phosphate (R03509, EC 5.3.1.24). Catalysed by phosphoribosylanthranilate isomerase: AI22_24065.
4. 1-(2-Carboxyphenylamino)-1-deoxy-D-ribulose 5-phosphate => Indoleglycerol phosphate. 1-(2-Carboxyphenylamino)-1-deoxy-D-ribulose 5-phosphate <=> Indoleglycerol phosphate + CO2 + H2O (R03508, EC 4.1.1.48). Catalysed by indole-3-glycerol phosphate synthase: trpC (AI22_00625).
5. Indoleglycerol phosphate => L-Tryptophan. L-Serine + Indoleglycerol phosphate <=> L-Tryptophan + D-Glyceraldehyde 3-phosphate + H2O (R02722, EC 4.2.1.20). Catalysed by tryptophan synthase alpha chain: trpA (AI22_03730); tryptophan synthase beta chain: AI22_03725.

[Ornithine biosynthesis, glutamate => ornithine (module M00028, complete in this genome)]
1. L-Glutamate => N-Acetyl-L-glutamate. Acetyl-CoA + L-Glutamate <=> CoA + N-Acetyl-L-glutamate (R00259, EC 2.3.1.1). Catalysed by glutamate N-acetyltransferase / amino-acid N-acetyltransferase: argJ (AI22_10145); amino-acid N-acetyltransferase: AI22_05835; N-acetylglutamate synthase: AI22_09470.
2. N-Acetyl-L-glutamate => N-Acetyl-L-glutamate 5-phosphate. ATP + N-Acetyl-L-glutamate <=> ADP + N-Acetyl-L-glutamate 5-phosphate (R02649, EC 2.7.2.8). Catalysed by acetylglutamate kinase: AI22_05220.
3. N-Acetyl-L-glutamate 5-phosphate => N-Acetyl-L-glutamate 5-semialdehyde. N-Acetyl-L-glutamate 5-semialdehyde + Orthophosphate + NADP+ <=> N-Acetyl-L-glutamate 5-phosphate + NADPH + H+ (R03443, EC 1.2.1.38). Catalysed by N-acetyl-gamma-glutamyl-phosphate reductase: argC (AI22_00570).
4. N-Acetyl-L-glutamate 5-semialdehyde => N-Acetylornithine. N-Acetylornithine + 2-Oxoglutarate <=> N-Acetyl-L-glutamate 5-semialdehyde + L-Glutamate (R02283, EC 2.6.1.11). Catalysed by acetylornithine/N-succinyldiaminopimelate aminotransferase: argD.
5. N-Acetylornithine => L-Ornithine. N-Acetylornithine + H2O <=> Acetate + L-Ornithine (R00669, EC 3.5.1.16). Catalysed by acetylornithine deacetylase: AI22_04860, AI22_05825. Alternatively: N-Acetylornithine + L-Glutamate <=> L-Ornithine + N-Acetyl-L-glutamate (R02282, EC 2.3.1.35). Catalysed by glutamate N-acetyltransferase / amino-acid N-acetyltransferase: argJ.

[Glycolysis, core module involving three-carbon compounds (module M00002, complete in this genome)]
1. Glycerone phosphate <=> D-Glyceraldehyde 3-phosphate. D-Glyceraldehyde 3-phosphate <=> Glycerone phosphate (R01015, EC 5.3.1.1). Catalysed by triosephosphate isomerase (TIM): AI22_08180.
2. D-Glyceraldehyde 3-phosphate <=> 3-Phospho-D-glyceroyl phosphate. D-Glyceraldehyde 3-phosphate + Orthophosphate + NAD+ <=> 3-Phospho-D-glyceroyl phosphate + NADH + H+ (R01061, EC 1.2.1.12). Catalysed by glyceraldehyde 3-phosphate dehydrogenase (phosphorylating): AI22_23485, gapA (AI22_24475).
3. 3-Phospho-D-glyceroyl phosphate <=> 3-Phospho-D-glycerate. ATP + 3-Phospho-D-glycerate <=> ADP + 3-Phospho-D-glyceroyl phosphate (R01512, EC 2.7.2.3). Catalysed by phosphoglycerate kinase: AI22_01110.
4. 3-Phospho-D-glycerate <=> 2-Phospho-D-glycerate. 2-Phospho-D-glycerate <=> 3-Phospho-D-glycerate (R01518, EC 5.4.2.12). Catalysed by 2,3-bisphosphoglycerate-independent phosphoglycerate mutase: AI22_06230.
5. 2-Phospho-D-glycerate <=> Phosphoenolpyruvate. 2-Phospho-D-glycerate <=> Phosphoenolpyruvate + H2O (R00658, EC 4.2.1.11). Catalysed by enolase 1/2/3: eno (AI22_26670).
6. Phosphoenolpyruvate => Pyruvate. ATP + Pyruvate <=> ADP + Phosphoenolpyruvate (R00200, EC 2.7.1.40). Catalysed by pyruvate kinase: AI22_10520, AI22_15050.

[Threonine biosynthesis, aspartate => homoserine => threonine (module M00018, complete in this genome)]
1. L-Aspartate => 4-Phospho-L-aspartate. Reaction R00480 (AI22_12020), as in step 1 of module M00016.
2. 4-Phospho-L-aspartate => L-Aspartate 4-semialdehyde. Reaction R02291 (AI22_24085), as in step 2 of module M00016.
3. L-Aspartate 4-semialdehyde => L-Homoserine. L-Homoserine + NAD+ <=> L-Aspartate 4-semialdehyde + NADH + H+ (R01773, EC 1.1.1.3). Catalysed by homoserine dehydrogenase: AI22_27185. Alternatively: L-Homoserine + NADP+ <=> L-Aspartate 4-semialdehyde + NADPH + H+ (R01775, EC 1.1.1.3). Catalysed by homoserine dehydrogenase: AI22_27185.
4. L-Homoserine => O-Phospho-L-homoserine. ATP + L-Homoserine <=> ADP + O-Phospho-L-homoserine (R01771, EC 2.7.1.39). Catalysed by phosphoserine / homoserine phosphotransferase: thrH (AI22_16775); homoserine kinase type II: AI22_04320.
5. O-Phospho-L-homoserine => L-Threonine. O-Phospho-L-homoserine + H2O <=> L-Threonine + Orthophosphate (R01466, EC 4.2.3.1). Catalysed by threonine synthase: AI22_27180.

[Pentose phosphate pathway, non-oxidative phase, fructose-6P => ribose-5P (module M00007, complete in this genome)]
1. D-Fructose 6-phosphate + D-Glyceraldehyde 3-phosphate <=> D-Erythrose 4-phosphate + D-Xylulose 5-phosphate (R01067, EC 2.2.1.1). Catalysed by transketolase: AI22_01130.
2. D-Erythrose 4-phosphate + D-Fructose 6-phosphate <=> Sedoheptulose 7-phosphate + D-Glyceraldehyde 3-phosphate. Sedoheptulose 7-phosphate + D-Glyceraldehyde 3-phosphate <=> D-Erythrose 4-phosphate + D-Fructose 6-phosphate (R08575, EC 2.2.1.2). Catalysed by transaldolase: AI22_22380.
3. Sedoheptulose 7-phosphate + D-Glyceraldehyde 3-phosphate <=> D-Ribose 5-phosphate + D-Xylulose 5-phosphate (R01641, EC 2.2.1.1). Catalysed by transketolase: AI22_01130.
4. D-Xylulose 5-phosphate <=> D-Ribulose 5-phosphate. D-Ribulose 5-phosphate <=> D-Xylulose 5-phosphate (R01529, EC 5.1.3.1). Catalysed by ribulose-phosphate 3-epimerase: AI22_00830.
5. D-Ribulose 5-phosphate <=> D-Ribose 5-phosphate. D-Ribose 5-phosphate <=> D-Ribulose 5-phosphate (R01056, EC 5.3.1.6). Catalysed by ribose 5-phosphate isomerase A: AI22_02235.

[Serine biosynthesis, glycerate-3P => serine (module M00020, complete in this genome)]
1. 3-Phospho-D-glycerate <=> 3-Phosphonooxypyruvate. 3-Phospho-D-glycerate + NAD+ <=> 3-Phosphonooxypyruvate + NADH + H+ (R01513, EC 1.1.1.95). Catalysed by D-3-phosphoglycerate dehydrogenase / 2-oxoglutarate reductase: AI22_02310.
2. 3-Phosphonooxypyruvate <=> O-Phospho-L-serine. O-Phospho-L-serine + 2-Oxoglutarate <=> 3-Phosphonooxypyruvate + L-Glutamate (R04173, EC 2.6.1.52). Catalysed by phosphoserine aminotransferase: AI22_24330.
3. O-Phospho-L-serine => L-Serine. O-Phospho-L-serine + H2O <=> L-Serine + Orthophosphate (R00582, EC 3.1.3.3). Catalysed by phosphoserine phosphatase: AI22_07085; phosphoserine / homoserine phosphotransferase: thrH.

[Phenylalanine biosynthesis, chorismate => phenylpyruvate => phenylalanine (module M00024, complete in this genome)]
1. Chorismate <=> Prephenate (R01715, EC 5.4.99.5). Catalysed by chorismate mutase: AI22_05935; chorismate mutase / prephenate dehydratase: AI22_24325.
2. Prephenate => Phenylpyruvate. Prephenate <=> Phenylpyruvate + H2O + CO2 (R01373, EC 4.2.1.51, 4.2.1.91). Catalysed by cyclohexadienyl dehydratase: AI22_25960; chorismate mutase / prephenate dehydratase: AI22_24325.
3. Phenylpyruvate => L-Phenylalanine. L-Phenylalanine + 2-Oxoglutarate <=> Phenylpyruvate + L-Glutamate (R00694, EC 2.6.1.1, 2.6.1.57, 2.6.1.9). Catalysed by aspartate aminotransferase: AI22_11850; histidinol-phosphate aminotransferase: AI22_09915, AI22_20935, AI22_24320; aromatic-amino-acid transaminase: AI22_24215.

[Tyrosine biosynthesis, chorismate => arogenate => tyrosine (module M00040, complete in this genome)]
1. Chorismate => Prephenate. Reaction R01715 (AI22_05935, AI22_24325), as in step 1 of module M00024.
2. Prephenate => L-Arogenate. Oxaloacetate + L-Arogenate <=> L-Aspartate + Prephenate (R01731, EC 2.6.1.57). Catalysed by aromatic-amino-acid transaminase: AI22_24215.
3. L-Arogenate => L-Tyrosine. L-Arogenate + NAD+ <=> L-Tyrosine + CO2 + NADH + H+ (R00732, EC 1.3.1.43). Catalysed by cyclohexadieny/prephenate dehydrogenase / 3-phosphoshikimate 1-carboxyvinyltransferase: AI22_24315.

[Citrate cycle, first carbon oxidation, oxaloacetate => 2-oxoglutarate (module M00010, complete in this genome)]
1. Oxaloacetate + Acetyl-CoA => Citrate. Citrate + CoA <=> Acetyl-CoA + H2O + Oxaloacetate (R00351, EC 2.3.3.1, 2.3.3.5). Catalysed by citrate synthase: gltA (AI22_15870); 2-methylcitrate synthase: AI22_11485.
2. Citrate => Isocitrate. Citrate <=> cis-Aconitate + H2O (R01325, EC 4.2.1.3). Catalysed by aconitate hydratase 2 / 2-methylisocitrate dehydratase: AI22_16925; aconitate hydratase A / 2-methylisocitrate dehydratase: AI22_15775. Then: Isocitrate <=> cis-Aconitate + H2O (R01900, EC 4.2.1.3). Catalysed by aconitate hydratase 2 / 2-methylisocitrate dehydratase: AI22_16925; aconitate hydratase A / 2-methylisocitrate dehydratase: AI22_15775. Alternatively: Citrate <=> Isocitrate (R01324, EC 4.2.1.3). Catalysed by aconitate hydratase 2 / 2-methylisocitrate dehydratase: AI22_16925; aconitate hydratase A / 2-methylisocitrate dehydratase: AI22_15775.
3. Isocitrate => 2-Oxoglutarate. Isocitrate + NADP+ <=> Oxalosuccinate + NADPH + H+ (R01899, EC 1.1.1.42). Catalysed by isocitrate dehydrogenase: AI22_21420, AI22_21425. Then: Oxalosuccinate <=> 2-Oxoglutarate + CO2 (R00268, EC 1.1.1.42). Catalysed by isocitrate dehydrogenase: AI22_21420, AI22_21425. Alternatively: Isocitrate + NADP+ <=> 2-Oxoglutarate + CO2 + NADPH + H+ (R00267, EC 1.1.1.42). Catalysed by isocitrate dehydrogenase: AI22_21420, AI22_21425.

[Proline biosynthesis, glutamate => proline (module M00015, complete in this genome)]
1. L-Glutamate => L-Glutamyl 5-phosphate. ATP + L-Glutamate <=> ADP + L-Glutamyl 5-phosphate (R00239, EC 2.7.2.11). Catalysed by glutamate 5-kinase: AI22_09295.
2. L-Glutamyl 5-phosphate => L-Glutamate 5-semialdehyde. L-Glutamate 5-semialdehyde + Orthophosphate + NADP+ <=> L-Glutamyl 5-phosphate + NADPH + H+ (R03313, EC 1.2.1.41). Catalysed by glutamate-5-semialdehyde dehydrogenase: proA (AI22_28820).
3. L-Glutamate 5-semialdehyde => (S)-1-Pyrroline-5-carboxylate. L-Glutamate 5-semialdehyde <=> (S)-1-Pyrroline-5-carboxylate + H2O (R03314). Non-enzymatic.
4. (S)-1-Pyrroline-5-carboxylate => L-Proline. L-Proline + NADP+ <=> (S)-1-Pyrroline-5-carboxylate + NADPH + H+ (R01251, EC 1.5.1.2). Catalysed by pyrroline-5-carboxylate reductase: AI22_01905.

[Arginine biosynthesis, ornithine => arginine (module M00844, complete in this genome)]
1. Carbamoyl phosphate + L-Ornithine => L-Citrulline. Carbamoyl phosphate + L-Ornithine <=> Orthophosphate + L-Citrulline (R01398, EC 2.1.3.3). Catalysed by ornithine carbamoyltransferase: AI22_06000, AI22_26170.
2. L-Citrulline + L-Aspartate => N-(L-Arginino)succinate. ATP + L-Citrulline + L-Aspartate <=> AMP + Diphosphate + N-(L-Arginino)succinate (R01954, EC 6.3.4.5). Catalysed by argininosuccinate synthase: AI22_26110.
3. N-(L-Arginino)succinate => L-Arginine + Fumarate. N-(L-Arginino)succinate <=> Fumarate + L-Arginine (R01086, EC 4.3.2.1). Catalysed by argininosuccinate lyase: AI22_05525.

[Cysteine biosynthesis, serine => cysteine (module M00021, complete in this genome)]
1. L-Serine => O-Acetyl-L-serine. L-Serine + Acetyl-CoA <=> O-Acetyl-L-serine + CoA (R00586, EC 2.3.1.30). Catalysed by serine O-acetyltransferase: AI22_27620.
2. O-Acetyl-L-serine + Hydrogen sulfide => L-Cysteine. O-Acetyl-L-serine + Hydrogen sulfide <=> L-Cysteine + Acetate (R00897, EC 2.5.1.47). Catalysed by cysteine synthase: AI22_13300, AI22_21860.

[Cysteine biosynthesis, homocysteine + serine => cysteine (module M00338, complete in this genome)]
1. L-Serine + L-Homocysteine => L-Cystathionine. L-Serine + L-Homocysteine <=> L-Cystathionine + H2O (R01290, EC 4.2.1.22). Catalysed by cystathionine beta-synthase: AI22_01875.
2. L-Cystathionine => L-Cysteine. L-Cystathionine + H2O <=> L-Cysteine + Ammonia + 2-Oxobutanoate (R01001, EC 4.4.1.1). Catalysed by cystathionine gamma-lyase: AI22_01870.

[Methionine biosynthesis, aspartate => homoserine => methionine (module M00017, partly present)]
1. L-Aspartate => 4-Phospho-L-aspartate. Reaction R00480 (AI22_12020), as in step 1 of module M00016.
2. 4-Phospho-L-aspartate => L-Aspartate 4-semialdehyde. Reaction R02291 (AI22_24085), as in step 2 of module M00016.
3. L-Aspartate 4-semialdehyde => L-Homoserine. Reaction R01773 (AI22_27185), as in step 3 of module M00018. Alternatively: Reaction R01775 (AI22_27185), as in step 3 of module M00018.
4. L-Homoserine => O-Succinyl-L-homoserine. Succinyl-CoA + L-Homoserine <=> CoA + O-Succinyl-L-homoserine (R01777, EC 2.3.1.46). Catalysed by homoserine O-acetyltransferase/O-succinyltransferase: metX (AI22_01925).
5. O-Succinyl-L-homoserine => L-Cystathionine. Reaction R03260. No gene is listed for this step.
6. From the product of step 3: L-Homoserine => O-Phospho-L-homoserine. Reaction R01771 (thrH, AI22_04320), as in step 4 of module M00018.
7. O-Phospho-L-homoserine => L-Cystathionine. Reaction R13363. No gene is listed for this step.
8. L-Cystathionine => L-Homocysteine. Reaction R01286. No gene is listed for this step.
9. L-Homocysteine => L-Methionine. 5-Methyltetrahydrofolate + L-Homocysteine <=> Tetrahydrofolate + L-Methionine (R00946, EC 2.1.1.13). Catalysed by 5-methyltetrahydrofolate--homocysteine methyltransferase: metH (AI22_17255). Alternatively: 5-Methyltetrahydropteroyltri-L-glutamate + L-Homocysteine <=> Tetrahydropteroyltri-L-glutamate + L-Methionine (R04405, EC 2.1.1.14). Catalysed by 5-methyltetrahydropteroyltriglutamate--homocysteine methyltransferase: AI22_17695.

[Tyrosine biosynthesis, chorismate => HPP => tyrosine (module M00025, partly present)]
1. Chorismate => Prephenate. Reaction R01715 (AI22_05935, AI22_24325), as in step 1 of module M00024.
2. Prephenate => 3-(4-Hydroxyphenyl)pyruvate. Prephenate + NAD+ <=> 3-(4-Hydroxyphenyl)pyruvate + CO2 + NADH + H+ (R01728, EC 1.3.1.12). Catalysed by cyclohexadieny/prephenate dehydrogenase / 3-phosphoshikimate 1-carboxyvinyltransferase: AI22_24315.
3. 3-(4-Hydroxyphenyl)pyruvate => L-Tyrosine. L-Tyrosine + 2-Oxoglutarate <=> 3-(4-Hydroxyphenyl)pyruvate + L-Glutamate (R00734, EC 2.6.1.1, 2.6.1.57, 2.6.1.9). Catalysed by aspartate aminotransferase: AI22_11850; histidinol-phosphate aminotransferase: AI22_09915, AI22_20935, AI22_24320; aromatic-amino-acid transaminase: AI22_24215.

[Isoleucine biosynthesis, pyruvate => 2-oxobutanoate (module M00535, partly present)]
1. Pyruvate => (R)-2-Methylmalate. Reaction R07399. No gene is listed for this step.
2. (R)-2-Methylmalate => 2-Methylmaleate. (R)-2-Methylmalate <=> 2-Methylmaleate + H2O (R03896, EC 4.2.1.35). Catalysed by 3-isopropylmalate/(R)-2-methylmalate dehydratase large subunit: AI22_24105; 3-isopropylmalate/(R)-2-methylmalate dehydratase small subunit: AI22_24100.
3. 2-Methylmaleate => D-erythro-3-Methylmalate. 2-Methylmaleate + H2O <=> D-erythro-3-Methylmalate (R03898, EC 4.2.1.35). Catalysed by 3-isopropylmalate/(R)-2-methylmalate dehydratase large subunit: AI22_24105; 3-isopropylmalate/(R)-2-methylmalate dehydratase small subunit: AI22_24100.
4. D-erythro-3-Methylmalate => 2-Oxobutanoate. 2-Oxobutanoate + CO2 + NADH + H+ <=> D-erythro-3-Methylmalate + NAD+ (R00994, EC 1.1.1.85). Catalysed by 3-isopropylmalate dehydrogenase: AI22_24090.

[Further reactions]
* N-Acetyl-L-citrulline => L-Citrulline. N-Acetyl-L-citrulline + H2O <=> Acetate + L-Citrulline (R09107, EC 3.5.1.16). Catalysed by acetylornithine deacetylase: AI22_04860, AI22_05825.
* L-Threonine => 2-Oxobutanoate. L-Threonine <=> 2-Oxobutanoate + Ammonia (R00996, EC 4.3.1.19). Catalysed by threonine dehydratase: AI22_02230, AI22_11750, AI22_15325.
* L-Methionine => S-Adenosyl-L-methionine. Orthophosphate + Diphosphate + S-Adenosyl-L-methionine <=> ATP + L-Methionine + H2O (R00177, EC 2.5.1.6). Catalysed by S-adenosylmethionine synthetase: AI22_01140.
* D-Fructose 1,6-bisphosphate <=> D-Glyceraldehyde 3-phosphate. D-Fructose 1,6-bisphosphate <=> Glycerone phosphate + D-Glyceraldehyde 3-phosphate (R01068, EC 4.1.2.13). Catalysed by fructose-bisphosphate aldolase, class II: AI22_01095.
* L-Arogenate => L-Phenylalanine. L-Arogenate <=> L-Phenylalanine + H2O + CO2 (R00691, EC 4.2.1.51, 4.2.1.91). Catalysed by cyclohexadienyl dehydratase: AI22_25960; chorismate mutase / prephenate dehydratase: AI22_24325.
* D-Ribose 5-phosphate => 5-Phospho-alpha-D-ribose 1-diphosphate. ATP + D-Ribose 5-phosphate <=> AMP + 5-Phospho-alpha-D-ribose 1-diphosphate (R01049, EC 2.7.6.1). Catalysed by ribose-phosphate pyrophosphokinase: AI22_08735.
* L-Aspartate 4-semialdehyde => L-2,4-Diaminobutanoate. L-Glutamate + L-Aspartate 4-semialdehyde <=> 2-Oxoglutarate + L-2,4-Diaminobutanoate (R06977, EC 2.6.1.76). Catalysed by diaminobutyrate-2-oxoglutarate transaminase: AI22_19210, AI22_20305.
* Pyruvate => Oxaloacetate. ATP + Pyruvate + HCO3- <=> ADP + Orthophosphate + Oxaloacetate (R00344, EC 6.4.1.1). Catalysed by pyruvate carboxylase subunit A: AI22_04625; pyruvate carboxylase subunit B: AI22_04630.
* 3-Methyl-2-oxobutanoic acid => alpha-Isopropylmalate. alpha-Isopropylmalate + CoA <=> Acetyl-CoA + 3-Methyl-2-oxobutanoic acid + H2O (R01213, EC 2.3.3.13). Catalysed by 2-isopropylmalate synthase: AI22_14145, AI22_27500.
* alpha-Isopropylmalate => (2R,3S)-3-Isopropylmalate. (2R,3S)-3-Isopropylmalate <=> alpha-Isopropylmalate (R10170, EC 4.2.1.33). Catalysed by 3-isopropylmalate/(R)-2-methylmalate dehydratase large subunit: AI22_24105; 3-isopropylmalate/(R)-2-methylmalate dehydratase small subunit: AI22_24100.
* (2R,3S)-3-Isopropylmalate => 4-Methyl-2-oxopentanoate. (2R,3S)-3-Isopropylmalate + NAD+ <=> 4-Methyl-2-oxopentanoate + CO2 + NADH + H+ (R10052, EC 1.1.1.85). Catalysed by 3-isopropylmalate dehydrogenase: AI22_24090.
* L-Aspartate <=> Oxaloacetate. L-Aspartate + 2-Oxoglutarate <=> Oxaloacetate + L-Glutamate (R00355, EC 2.6.1.1). Catalysed by aspartate aminotransferase: AI22_11850.
* L-Aspartate => L-Asparagine. ATP + L-Aspartate + L-Glutamine + H2O <=> AMP + Diphosphate + L-Asparagine + L-Glutamate (R00578, EC 6.3.5.4). Catalysed by asparagine synthase (glutamine-hydrolysing): AI22_03625, AI22_06900, AI22_18510, AI22_25880.
* L-Glutamate => L-Glutamine. ATP + L-Glutamate + Ammonia <=> ADP + Orthophosphate + L-Glutamine (R00253, EC 6.3.1.2). Catalysed by glutamine synthetase: AI22_02410, AI22_02420, AI22_04180, AI22_04255, glnA (AI22_06290), AI22_15795, AI22_18295, AI22_25320.
* L-Glutamine => L-Glutamate. 2 L-Glutamate + NADP+ <=> L-Glutamine + 2-Oxoglutarate + NADPH + H+ (R00114, EC 1.4.1.13). Catalysed by glutamate synthase (NADPH) large chain: gltB (AI22_06695); glutamate synthase (NADPH) small chain: AI22_06700.
* L-Threonine <=> Glycine. L-Threonine <=> Glycine + Acetaldehyde (R00751, EC 4.1.2.48). Catalysed by threonine aldolase: AI22_04740, AI22_12010.
* Glycine <=> L-Serine. 5,10-Methylenetetrahydrofolate + Glycine + H2O <=> Tetrahydrofolate + L-Serine (R00945, EC 2.1.2.1). Catalysed by glycine hydroxymethyltransferase: glyA (AI22_04730), glyA (AI22_09100), glyA (AI22_20515).
* L-Serine => Pyruvate. L-Serine <=> Pyruvate + Ammonia (R00220, EC 4.3.1.17, 4.3.1.19). Catalysed by L-serine dehydratase: AI22_04915, AI22_20510; threonine dehydratase: AI22_02230, AI22_11750, AI22_15325.
* 2-Oxoglutarate <=> L-Glutamate. L-Alanine + 2-Oxoglutarate <=> Pyruvate + L-Glutamate (R00258, EC 2.6.1.2). Catalysed by alanine-synthesizing transaminase: AI22_22595.
* (S)-1-Pyrroline-5-carboxylate => L-Proline. L-Proline + NAD+ <=> (S)-1-Pyrroline-5-carboxylate + NADH + H+ (R01248, EC 1.5.1.2). Catalysed by pyrroline-5-carboxylate reductase: AI22_01905.
* O-Phospho-L-serine => L-Cysteine. O-Phospho-L-serine + Hydrogen sulfide <=> L-Cysteine + Orthophosphate (R07274, EC 2.5.1.47). Catalysed by cysteine synthase: AI22_13300, AI22_21860.
* L-Phenylalanine => L-Tyrosine. Tetrahydrobiopterin + L-Phenylalanine + Oxygen <=> Dihydrobiopterin + L-Tyrosine + H2O (R01795, EC 1.14.16.1). Catalysed by phenylalanine-4-hydroxylase: phhA (AI22_11860).
* O-Acetyl-L-serine => S-Sulfo-L-cysteine. O-Acetyl-L-serine + Thiosulfate <=> S-Sulfo-L-cysteine + Acetate (R03132, EC 2.5.1.144). Catalysed by S-sulfo-L-cysteine synthase (O-acetyl-L-serine-dependent): AI22_12180.
* L-Histidinol => L-Histidine. L-Histidinol + 2 NAD+ + H2O <=> L-Histidine + 2 NADH + 2 H+ (R01158, EC 1.1.1.23). Catalysed by histidinol dehydrogenase: AI22_09910.
* L-Leucine <=> 4-Methyl-2-oxopentanoate. L-Leucine + 2-Oxoglutarate <=> 4-Methyl-2-oxopentanoate + L-Glutamate (R01090, EC 2.6.1.42). Catalysed by branched-chain amino acid aminotransferase: AI22_06810.

[Modules complete in this genome]
* Valine/isoleucine biosynthesis, pyruvate => valine / 2-oxobutanoate => isoleucine (M00019)
* Serine biosynthesis, glycerate-3P => serine (M00020)
* Cysteine biosynthesis, serine => cysteine (M00021)
* Shikimate pathway, phosphoenolpyruvate + erythrose-4P => chorismate (M00022)
* Tryptophan biosynthesis, chorismate => tryptophan (M00023)
* Phenylalanine biosynthesis, chorismate => phenylpyruvate => phenylalanine (M00024)
* Histidine biosynthesis, PRPP => histidine (M00026)
* Ornithine biosynthesis, glutamate => ornithine (M00028)
* Tyrosine biosynthesis, chorismate => arogenate => tyrosine (M00040)
* Cysteine biosynthesis, homocysteine + serine => cysteine (M00338)
* Citrate cycle, first carbon oxidation, oxaloacetate => 2-oxoglutarate (M00010)
* Glycolysis, core module involving three-carbon compounds (M00002)
* PRPP biosynthesis, ribose-5P => PRPP (M00005)
* Pentose phosphate pathway, non-oxidative phase, fructose-6P => ribose-5P (M00007)
* Proline biosynthesis, glutamate => proline (M00015)
* Lysine biosynthesis, succinyl-DAP pathway, aspartate => lysine (M00016)
* Threonine biosynthesis, aspartate => homoserine => threonine (M00018)
* Isoleucine biosynthesis, threonine => 2-oxobutanoate => isoleucine (M00570)
* Leucine biosynthesis, 2-oxoisovalerate => 2-oxoisocaproate (M00432)
* Arginine biosynthesis, ornithine => arginine (M00844)
